Listeria monocytogenes ATCC 19117 (complicatedZ/CGP): Transport, extracellular (part 2 of 2)
Organism: Listeria monocytogenes ATCC 19117
160 reactions and 178 genes.

79. Glycerol Transport via Channel (GLYCt)
   Glycerol [cytosol] ⇌ Glycerol [extracellular space]
   Genes: ATE45_RS10215 or ATE45_RS08335 or WP_003721565.1

80. Glycyl-L-glutamine transport via ABC system (GLYGLNabc)
   ATP [cytosol] + Glycyl-L-glutamine [extracellular space] + H2O [cytosol] → ADP [cytosol] + Glycyl-L-glutamine [cytosol] + H+ [cytosol] + phosphate [cytosol]
   Genes: ATE45_RS13690 or (ATE45_RS03955 or ATE45_RS03230 or ATE45_RS13700) or ATE45_RS13695 or (ATE45_RS13710 or ATE45_RS03280 or ATE45_RS03220 or ATE45_RS12900 or ATE45_RS14600 or ATE45_RS14595 or ATE45_RS00965)

81. Glycyl-L-glutamate transport via ABC system (GLYGLUabc)
   ATP [cytosol] + Glycyl-L-glutamate [extracellular space] + H2O [cytosol] → ADP [cytosol] + Glycyl-L-glutamate [cytosol] + H+ [cytosol] + phosphate [cytosol]
   Genes: ATE45_RS13690 or (ATE45_RS03230 or ATE45_RS13700 or ATE45_RS03955) or ATE45_RS13695 or (ATE45_RS03220 or ATE45_RS13710 or ATE45_RS03280 or ATE45_RS14595 or ATE45_RS14600 or ATE45_RS00965 or ATE45_RS12900)

82. Transport of Glycylleucine by the Apical Pept1 Amino Acid Transporters (GLYLEUPEPT1tc)
   Glycylleucine [extracellular space] + H+ [extracellular space] → Glycylleucine [cytosol] + H+ [cytosol]
   Genes: ATE45_RS13690 or (ATE45_RS03955 or ATE45_RS13700 or ATE45_RS03230) or ATE45_RS13695 or (ATE45_RS13710 or ATE45_RS03280 or ATE45_RS03220 or ATE45_RS12900 or ATE45_RS00965 or ATE45_RS14600 or ATE45_RS14595)

83. Glycyl-L-methionine transport via ABC system (GLYMETabc)
   ATP [cytosol] + Glycyl-L-methionine [extracellular space] + H2O [cytosol] → ADP [cytosol] + Glycyl-L-methionine [cytosol] + H+ [cytosol] + phosphate [cytosol]
   Genes: ATE45_RS13690 or (ATE45_RS03955 or ATE45_RS13700 or ATE45_RS03230) or ATE45_RS13695 or (ATE45_RS12900 or ATE45_RS00965 or ATE45_RS14595 or ATE45_RS14600 or ATE45_RS13710 or ATE45_RS03280 or ATE45_RS03220)

84. Glycyl-L-phenylalanine transport via ABC system (GLYPHEabc)
   ATP [cytosol] + Glycylphenylalanine [extracellular space] + H2O [cytosol] → ADP [cytosol] + Glycylphenylalanine [cytosol] + H+ [cytosol] + phosphate [cytosol]
   Genes: ATE45_RS13690 or (ATE45_RS03230 or ATE45_RS13700 or ATE45_RS03955) or ATE45_RS13695 or (ATE45_RS12900 or ATE45_RS00965 or ATE45_RS14600 or ATE45_RS14595 or ATE45_RS03280 or ATE45_RS13710 or ATE45_RS03220)

85. Glycyl-L-proline transport via ABC system (GLYPROabc)
   ATP [cytosol] + Glycylproline [extracellular space] + H2O [cytosol] → ADP [cytosol] + Glycylproline [cytosol] + H+ [cytosol] + phosphate [cytosol]
   Genes: ATE45_RS13690 or (ATE45_RS03955 or ATE45_RS13700 or ATE45_RS03230) or ATE45_RS13695 or (ATE45_RS14595 or ATE45_RS14600 or ATE45_RS00965 or ATE45_RS12900 or ATE45_RS03220 or ATE45_RS13710 or ATE45_RS03280)

86. Glycyl-L-tyrosine transport via ABC system (GLYTYRabc)
   ATP [cytosol] + Glycyl-L-tyrosine [extracellular space] + H2O [cytosol] → ADP [cytosol] + Glycyl-L-tyrosine [cytosol] + H+ [cytosol] + phosphate [cytosol]
   Genes: ATE45_RS13690 or (ATE45_RS03955 or ATE45_RS13700 or ATE45_RS03230) or ATE45_RS13695 or (ATE45_RS03220 or ATE45_RS03280 or ATE45_RS13710 or ATE45_RS00965 or ATE45_RS14595 or ATE45_RS14600 or ATE45_RS12900)

87. Glycine Reversible Transport via Proton Symport (GLYt2r)
   Glycine [extracellular space] + H+ [extracellular space] ⇌ Glycine [cytosol] + H+ [cytosol]
   Genes: 882095.3.812_7.peg

88. H2O Transport via Diffusion (H2Ot)
   H2O [extracellular space] ⇌ H2O [cytosol]

89. Fatty Acid Transport via Diffusion (HDCAtr)
   Hexadecanoate (n-C16:0) [extracellular space] ⇌ Hexadecanoate (n-C16:0) [cytosol]

90. Heme transport via ABC system (HEMEti), EC 3.6.3.41
   ATP [cytosol] + H2O [cytosol] + Protoheme [extracellular space] → ADP [cytosol] + H+ [cytosol] + Protoheme [cytosol] + phosphate [cytosol]

91. Mercury (Hg+2) ABC transporter (HG2abc)
   ATP [cytosol] + H2O [cytosol] + Hg2+ [cytosol] → ADP [cytosol] + H+ [cytosol] + Hg2+ [extracellular space] + phosphate [cytosol]
   Genes: ATE45_RS05870 or ATE45_RS13945 or ATE45_RS11925

92. L-histidine reversible transport via proton symport (HISt2r)
   H+ [extracellular space] + L-histidine [extracellular space] ⇌ H+ [cytosol] + L-histidine [cytosol]

93. Hypoxanthine Transport (HYXNt)
   Hypoxanthine [extracellular space] ⇌ Hypoxanthine [cytosol]
   Genes: ATE45_RS14175

94. L-isoleucine reversible transport via proton symport (ILEt2r)
   H+ [extracellular space] + L-isoleucine [extracellular space] ⇌ H+ [cytosol] + L-isoleucine [cytosol]

95. Isobutyrate transport via proton symport (ISOBUTt2r)
   H+ [extracellular space] + Isobutyrate, 2-Methylpropanoate [extracellular space] ⇌ H+ [cytosol] + Isobutyrate, 2-Methylpropanoate [cytosol]

96. Isocaproate transport via proton symport (ISOCAPRt2r)
   H+ [extracellular space] + Isocaproate [extracellular space] ⇌ H+ [cytosol] + Isocaproate [cytosol]

97. Isovalerate transport via proton symport (ISOVALt2r)
   H+ [extracellular space] + Isovalerate, 3-Methylbutanoate [extracellular space] ⇌ H+ [cytosol] + Isovalerate, 3-Methylbutanoate [cytosol]

98. Lithocholate exporter (LCAT)
   lithocholate [cytosol] + H+ [cytosol] ⇌ lithocholate [extracellular space] + H+ [extracellular space]

99. lactose transport via ABC system (import) (LCTSabc)
   ATP [cytosol] + H2O [cytosol] + Lactose [extracellular space] → ADP [cytosol] + H+ [cytosol] + Lactose [cytosol] + phosphate [cytosol]

100. L-leucine reversible transport via proton symport (LEUt2r)
   H+ [extracellular space] + L-leucine [extracellular space] ⇌ H+ [cytosol] + L-leucine [cytosol]

101. L-lysine reversible transport via proton symport (LYSt2r)
   H+ [extracellular space] + L-lysine [extracellular space] ⇌ H+ [cytosol] + L-lysine [cytosol]
   Genes: ATE45_RS06580

102. L-Lactate Reversible Transport via Proton Symport (L_LACt2r)
   H+ [extracellular space] + L-lactate [extracellular space] ⇌ H+ [cytosol] + L-lactate [cytosol]

103. maltohexaose transport via ABC system (MALTHXabc)
   ATP [cytosol] + H2O [cytosol] + Maltohexaose [extracellular space] → ADP [cytosol] + H+ [cytosol] + Maltohexaose [cytosol] + phosphate [cytosol]
   Genes: (ATE45_RS13320 or ATE45_RS03855) or (ATE45_RS13315 or ATE45_RS03860) or (ATE45_RS13325 or ATE45_RS03850)

104. Maltotriose transport via ABC system (MALTTRabc), EC 3.6.3
   ATP [cytosol] + H2O [cytosol] + maltotriose [extracellular space] → ADP [cytosol] + H+ [cytosol] + maltotriose [cytosol] + phosphate [cytosol]
   Genes: (ATE45_RS03860 or ATE45_RS13315) and unknown gene and (ATE45_RS03855 or ATE45_RS13320) and (ATE45_RS13325 or ATE45_RS03850)

105. maltose transport via ABC system (MALTabc), EC 3.6.3.19
   ATP [cytosol] + H2O [cytosol] + Maltose [extracellular space] → ADP [cytosol] + H+ [cytosol] + Maltose [cytosol] + phosphate [cytosol]
   Genes: (ATE45_RS06885 and unknown gene and ATE45_RS06890) or ATE45_RS04005 or ((ATE45_RS13315 or ATE45_RS03860) and (ATE45_RS03855 or ATE45_RS13320) and (ATE45_RS13325 or ATE45_RS03850))

106. maltose transport via PEP:Pyr PTS (MALTpts)
   Maltose [extracellular space] + Phosphoenolpyruvate [cytosol] → Maltose 6-phosphate [cytosol] + Pyruvate [cytosol]
   Genes: unknown genes and ATE45_RS07640

107. Mannose-6-phosphate transport via phosphate antiport (MAN6Pt6_2)
   D-Mannose 6-phosphate [extracellular space] + 2 phosphate [cytosol] → D-Mannose 6-phosphate [cytosol] + 2 phosphate [extracellular space]
   Genes: ATE45_RS06780

108. D-mannose transport via PEP:Pyr PTS (MANpts)
   D-Mannose [extracellular space] + Phosphoenolpyruvate [cytosol] → D-Mannose 6-phosphate [cytosol] + Pyruvate [cytosol]
   Genes: (ATE45_RS12635 or ATE45_RS03030 or ATE45_RS06490) or ((ATE45_RS06495 or ATE45_RS12640 or ATE45_RS03025) and (ATE45_RS12645 or ATE45_RS06500 or ATE45_RS03020) and ATE45_RS07640 and (ATE45_RS06505 or ATE45_RS12620 or ATE45_RS03020) and unknown gene)

109. L-methionyl-L-alanine transport via ABC system (METALAabc)
   ATP [cytosol] + H2O [cytosol] + L-methionyl-L-alanine [extracellular space] → ADP [cytosol] + H+ [cytosol] + L-methionyl-L-alanine [cytosol] + phosphate [cytosol]
   Genes: ATE45_RS13690 or (ATE45_RS03955 or ATE45_RS13700 or ATE45_RS03230) or ATE45_RS13695 or (ATE45_RS03280 or ATE45_RS13710 or ATE45_RS03220 or ATE45_RS12900 or ATE45_RS14595 or ATE45_RS14600 or ATE45_RS00965)

110. D-methionine transport via ABC system (METDabc)
   ATP [cytosol] + H2O [cytosol] + D-Methionine [extracellular space] → ADP [cytosol] + H+ [cytosol] + D-Methionine [cytosol] + phosphate [cytosol]
   Genes: (ATE45_RS04040 or WP_003725602.1 or ATE45_RS00195) and (ATE45_RS00200 or ATE45_RS04030) and unknown gene

111. L-methionine S-oxide transport via ABC system (METSOX1abc)
   ATP [cytosol] + H2O [cytosol] + L-Methionine Sulfoxide [extracellular space] → ADP [cytosol] + H+ [cytosol] + L-Methionine Sulfoxide [cytosol] + phosphate [cytosol]
   Genes: unknown gene and (ATE45_RS00200 or ATE45_RS04030) and (WP_003725602.1 or ATE45_RS04040 or ATE45_RS00195)

112. L-methionine R-oxide transport via ABC system (METSOX2abc)
   ATP [cytosol] + H2O [cytosol] + L-methionine-R-sulfoxide [extracellular space] → ADP [cytosol] + H+ [cytosol] + L-methionine-R-sulfoxide [cytosol] + phosphate [cytosol]
   Genes: unknown gene and (ATE45_RS00195 or ATE45_RS04040 or WP_003725602.1) and (ATE45_RS00200 or ATE45_RS04030)

113. L-methionine transport via ABC system (METabc)
   ATP [cytosol] + H2O [cytosol] + L-methionine [extracellular space] → ADP [cytosol] + H+ [cytosol] + L-methionine [cytosol] + phosphate [cytosol]
   Genes: 882095.3.1017_23.peg or 882095.3.2430_25.peg or 882095.3.2431_24.peg or 882095.3.2432_23.peg or 882095.3.305_23.peg or 882095.3.306_25.peg

114. Menaquinone Secretion/ Uptake (Menaquinone 8) (MK8t)
   Menaquinone 8 [cytosol] ⇌ Menaquinone 8 [extracellular space]

115. mannitol transport via PEP:Pyr PTS (MNLpts)
   D-Mannitol [extracellular space] + Phosphoenolpyruvate [cytosol] → D-Mannitol 1-phosphate [cytosol] + Pyruvate [cytosol]
   Genes: ATE45_RS02155 and ATE45_RS02145 and ATE45_RS07640 and ATE45_RS02155 and unknown gene

116. manganese transport via ABC system (MNabc), EC 3.6.3.35
   ATP [cytosol] + H2O [cytosol] + Mn2+ [extracellular space] → ADP [cytosol] + H+ [cytosol] + Mn2+ [cytosol] + phosphate [cytosol]
   Genes: unknown gene and ATE45_RS11905 and ATE45_RS11900 and ATE45_RS11895

117. manganese transport in via proton symport (MNt2)
   H+ [extracellular space] + Mn2+ [extracellular space] → H+ [cytosol] + Mn2+ [cytosol]
   Genes: ATE45_RS09635

118. Uptake of Nicotinic Acid (NACUP)
   Nicotinate [extracellular space] → Nicotinate [cytosol]
   Genes: 882095.3.2172.peg

119. Sodium Proton Antiporter (H:Na Is 1:1) (NAt3_1)
   H+ [extracellular space] + Sodium [cytosol] ⇌ H+ [cytosol] + Sodium [extracellular space]
   Genes: (ATE45_RS14355 or WP_003727728.1) or (WP_014929039.1 or ATE45_RS06600) or (unknown gene and (WP_014929039.1 or ATE45_RS06600))

120. Transport of Ammonium ion (NH4tb), EC 3.2.1.18
   Ammonium [extracellular space] ⇌ Ammonium [cytosol]

121. nitrite transport in via proton symport, reversible (NO2t2r)
   H+ [extracellular space] + Nitrite [extracellular space] ⇌ H+ [cytosol] + Nitrite [cytosol]
   Genes: ATE45_RS05615

122. O2 transport in via diffusion (O2t5i)
   O2 [extracellular space] → O2 [cytosol]

123. Octadecanoate transport via proton symport (OCDCAt2)
   H+ [extracellular space] + octadecanoate (n-C18:0) [extracellular space] → H+ [cytosol] + octadecanoate (n-C18:0) [cytosol]

124. Fatty Acid Transport via Diffusion (OCDCAtr)
   octadecanoate (n-C18:0) [extracellular space] ⇌ octadecanoate (n-C18:0) [cytosol]

125. Orotate Transporter (OROte)
   H+ [extracellular space] + Orotate [extracellular space] → H+ [cytosol] + Orotate [cytosol]

126. Lead (Pb+2) ABC transporter (PBt)
   ATP [cytosol] + H2O [cytosol] + Lead [cytosol] → ADP [cytosol] + H+ [cytosol] + Lead [extracellular space] + phosphate [cytosol]
   Genes: ATE45_RS11925 or ATE45_RS13945 or ATE45_RS05870

127. phosphate transport via ABC system (PIabc), EC 3.6.3.27
   ATP [cytosol] + H2O [cytosol] + phosphate [extracellular space] → ADP [cytosol] + H+ [cytosol] + 2 phosphate [cytosol]
   Genes: ATE45_RS00615 and (ATE45_RS00600 or ATE45_RS00605) and ATE45_RS00620 and ATE45_RS00610

128. PIt6b irreversible (PIt6bi)
   H+ [extracellular space] + phosphate [extracellular space] → H+ [cytosol] + phosphate [cytosol]
   Genes: ATE45_RS04670 or ATE45_RS14150

129. PIt7ir
   3 Sodium [extracellular space] + phosphate [extracellular space] → 3 Sodium [cytosol] + phosphate [cytosol]
   Genes: ATE45_RS06730

130. Diphosphate export via proton symport (PPIt2e)
   H+ [cytosol] + Diphosphate [cytosol] → H+ [extracellular space] + Diphosphate [extracellular space]
   Genes: ATE45_RS14150 or ATE45_RS04670

131. Putrescine-ABC transport (PTRCabc), EC 3.6.3.31
   ATP [cytosol] + H2O [cytosol] + Putrescine [extracellular space] → ADP [cytosol] + H+ [cytosol] + phosphate [cytosol] + Putrescine [cytosol]
   Genes: unknown gene and ATE45_RS06625 and unknown gene and ATE45_RS06620 and ATE45_RS06630 and ATE45_RS06635 and unknown gene

132. riboflavin transport in via proton symport reversible (RIBFLVt2r)
   H+ [extracellular space] + Riboflavin [extracellular space] ⇌ H+ [cytosol] + Riboflavin [cytosol]
   Genes: ATE45_RS12395

133. Riboflavin Transport (ATP Dependent) (RIBFLVt3)
   ATP [cytosol] + H2O [cytosol] + Riboflavin [extracellular space] → ADP [cytosol] + H+ [cytosol] + phosphate [cytosol] + Riboflavin [cytosol]
   Genes: 882095.3.1969.peg

134. L-rhamnose transport via proton symport (RMNt2)
   H+ [extracellular space] + L-Rhamnose [extracellular space] ⇌ H+ [cytosol] + L-Rhamnose [cytosol]

135. salicin transport via PEP:Pyr PTS (SALCpts)
   Phosphoenolpyruvate [cytosol] + Salicin [extracellular space] → Pyruvate [cytosol] + Salicin 6-phosphate [cytosol]
   Genes: ATE45_RS07640 and (ATE45_RS02025 or ATE45_RS02600 or ATE45_RS07800) and unknown gene and (ATE45_RS02600 or ATE45_RS07800 or ATE45_RS02025) and (ATE45_RS02025 or ATE45_RS02600 or ATE45_RS07800)

136. D sorbitol transport via PEPPyr PTS (SBTpts)
   Phosphoenolpyruvate [cytosol] + D-glucitol [extracellular space] → Pyruvate [cytosol] + D-Sorbitol 6-phosphate [cytosol]
   Genes: ATE45_RS05370 and unknown gene and ATE45_RS05360 and ATE45_RS05365 and ATE45_RS07640

137. sulfate transport in via proton symport (SO4t2)
   H+ [extracellular space] + sulfate [extracellular space] ⇌ H+ [cytosol] + sulfate [cytosol]
   Genes: ATE45_RS07080

138. spermidine transport via ABC system (SPMDabc), EC 3.6.3.31
   ATP [cytosol] + H2O [cytosol] + Spermidine [extracellular space] → ADP [cytosol] + H+ [cytosol] + phosphate [cytosol] + Spermidine [cytosol]
   Genes: ATE45_RS06630 and ATE45_RS06635 and unknown genes and ATE45_RS06620 and ATE45_RS06625

139. succinate transport via proton symport (SUCCt2r)
   H+ [extracellular space] + Succinate [extracellular space] ⇌ H+ [cytosol] + Succinate [cytosol]

140. sucrose transport via PEP:Pyr PTS (SUCpts), EC 2.7.1.69
   Phosphoenolpyruvate [cytosol] + Sucrose [extracellular space] → Pyruvate [cytosol] + Sucrose 6-phosphate [cytosol]
   Genes: unknown gene and ATE45_RS10810 and ATE45_RS07640 and ATE45_RS10810

141. thiamine transport via ABC system (THMabc)
   ATP [cytosol] + H2O [cytosol] + Thiamin [extracellular space] → ADP [cytosol] + H+ [cytosol] + phosphate [cytosol] + Thiamin [cytosol]
   Genes: 882095.3.1448.peg

142. Thiamine Transport in via Proton Antiport (THMt3)
   H+ [cytosol] + Thiamin [extracellular space] ⇌ H+ [extracellular space] + Thiamin [cytosol]
   Genes: ATE45_RS04960

143. trehalose transport via PEP:Pyr PTS (TREpts), EC 2.7.1.69
   Phosphoenolpyruvate [cytosol] + Trehalose [extracellular space] → Pyruvate [cytosol] + alpha,alpha-Trehalose 6-phosphate [cytosol]
   Genes: unknown gene and ATE45_RS08800 and ATE45_RS08800 and ATE45_RS07640

144. Tetradecanoate transport via proton symport (TTDCAt2)
   H+ [extracellular space] + tetradecanoate (n-C14:0) [extracellular space] → H+ [cytosol] + tetradecanoate (n-C14:0) [cytosol]

145. Tetradecanoate (Transport) (TTDCAtr)
   tetradecanoate (n-C14:0) [extracellular space] ⇌ tetradecanoate (n-C14:0) [cytosol]

146. uracil transport in via proton symport (URAt2)
   H+ [extracellular space] + uracil [extracellular space] → H+ [cytosol] + uracil [cytosol]
   Genes: ATE45_RS04960 or ATE45_RS11855

147. L-valine reversible transport via proton symport (VALt2r)
   H+ [extracellular space] + L-valine [extracellular space] ⇌ H+ [cytosol] + L-valine [cytosol]

148. xanthine transport in via proton symport (XANt2)
   H+ [extracellular space] + Xanthine [extracellular space] → H+ [cytosol] + Xanthine [cytosol]
   Genes: 882095.3.1907.peg

149. Major Facilitator(MFS) TCDB:2.A.1.14.6 (r2137)
   Chloride [extracellular space] ⇌ Chloride [cytosol]
   Genes: WP_003731682.1

150. Major Facilitator (Mfs) Tcdb:2.A.18.8.1 (r2471)
   H+ [extracellular space] + L-serine [extracellular space] → H+ [cytosol] + L-serine [cytosol]
   Genes: 882095.3.812_13.peg

151. 7-Aminoclonazepam transport, reversible, hypothetical reaction (t7ACZP)
   7-Aminoclonazepam [extracellular space] ⇌ 7-Aminoclonazepam [cytosol]

152. 7-Amino Nitrozepam transport, reversible, hypothetical reaction (tANZP)
   7-Amino Nitrozepam [extracellular space] ⇌ 7-Amino Nitrozepam [cytosol]

153. Chloramphenicol transport, reversible, hypothetical reaction (tCAP)
   Chloramphenicol [extracellular space] ⇌ Chloramphenicol [cytosol]

154. Clonazepam transport, reversible, hypothetical reaction (tCZP)
   Clonazepam [extracellular space] ⇌ Clonazepam [cytosol]

155. Nitrosochloramphenicol transport, reversible, hypothetical reaction (tNCAP)
   Nitrosochloramphenicol [extracellular space] ⇌ Nitrosochloramphenicol [cytosol]

156. Nitrazepam transport, reversible, hypothetical reaction (tNZP)
   Nitrazepam, Benzalin, Neozepam [extracellular space] ⇌ Nitrazepam, Benzalin, Neozepam [cytosol]

157. Copper transport via ABC system (Cuabc), EC 3.6.3.4
   ATP [cytosol] + Cu2+ [extracellular space] + H2O [cytosol] → ADP [cytosol] + Cu2+ [cytosol] + H+ [cytosol] + phosphate [cytosol]
   Genes: ATE45_RS13945 or ATE45_RS05870 or ATE45_RS11925

158. Copper export via ATPase (Cut1), EC 3.6.3, 3.6.3.4
   ATP [cytosol] + Cu2+ [cytosol] + H2O [cytosol] → ADP [cytosol] + Cu2+ [extracellular space] + H+ [cytosol] + phosphate [cytosol]
   Genes: ATE45_RS11925 or ATE45_RS13945 or ATE45_RS05870

159. magnesium transport via ABC system (MG2abc), EC 3.6.3.2
   ATP [cytosol] + H2O [cytosol] + magnesium [extracellular space] → ADP [cytosol] + H+ [cytosol] + magnesium [cytosol] + phosphate [cytosol]

160. magnesium transport in/out via permease (no H+) (MGt5)
   magnesium [cytosol] ⇌ magnesium [extracellular space]
   Genes: (WP_003724388.1 or WP_003727274.1) or (ATE45_RS05445 or ATE45_RS05905 or ATE45_RS07925)